Methylobacterium_SEED_model (roschlec/phdproject): genome-scale metabolic model of Methylobacterium radiotolerans
File fba_mradi.sbml in the GitHub repository roschlec/phdproject.

The model has 1481 reactions, 1627 metabolites and 1000 genes. Metabolites by compartment: cytosol_0 1427, extracellular_0 200.
The model file names no subsystems; reactions are grouped by the subsystem or pathway that their identifiers have in BiGG, VMH, KEGG or MetaCyc, so a group may be only a fragment of its pathway.

Subsystems (reactions, genes):
- Reactions with no subsystem: 401, 347
- Transport: 113, 164
- Exchange and demand reactions: 103, 0
- Purine metabolism: 50, 61
- Pyrimidine metabolism: 38, 37
- Porphyrin and chlorophyll metabolism: 37, 30
- Glycine, serine and threonine metabolism: 30, 54
- Arginine and proline metabolism: 27, 36
- Fatty acid biosynthesis: 27, 29
- Glycolysis / Gluconeogenesis: 24, 43
- Fatty acid elongation: 19, 16
- Metabolism of xenobiotics by cytochrome P450: 19, 7
- Cysteine and methionine metabolism: 18, 29
- Glyoxylate and dicarboxylate metabolism: 18, 36
- Lipopolysaccharide biosynthesis: 18, 10
- Histidine metabolism: 17, 24
- Phenylalanine, tyrosine and tryptophan biosynthesis: 17, 19
- Pentose phosphate pathway: 17, 27
- Alanine, aspartate and glutamate metabolism: 16, 30
- Terpenoid backbone biosynthesis: 14, 15
- Nicotinate and nicotinamide metabolism: 14, 14
- Folate biosynthesis: 13, 12
- Starch and sucrose metabolism: 13, 11
- Vitamin B6 metabolism: 13, 12
- Pyruvate metabolism: 12, 17
- Pantothenate and CoA biosynthesis: 12, 14
- Citrate cycle (TCA cycle): 11, 12
- Valine, leucine and isoleucine degradation: 11, 24
- One carbon pool by folate: 11, 8
- Pentose and glucuronate interconversions: 10, 15
- Riboflavin metabolism: 9, 8
- Lysine biosynthesis: 9, 8
- Lysine degradation: 9, 7
- Glutathione metabolism: 8, 18
- Glycerophospholipid metabolism: 8, 10
- Valine, leucine and isoleucine biosynthesis: 8, 9
- Ubiquinone and other terpenoid-quinone biosynthesis: 8, 13
- Naphthalene degradation: 8, 9
- Peptidoglycan biosynthesis: 7, 6
- Fructose and mannose metabolism: 7, 11
- Propanoate metabolism: 7, 9
- Tryptophan metabolism: 7, 6
- beta-Alanine metabolism: 7, 21
- Primary bile acid biosynthesis: 7, 6
- Tyrosine metabolism: 7, 11
- Amino sugar and nucleotide sugar metabolism: 7, 14
- Streptomycin biosynthesis: 6, 9
- Thiamine metabolism: 6, 6
- Ascorbate and aldarate metabolism: 6, 9
- Inositol phosphate metabolism: 6, 4
- Fatty Acid Degradation: 6, 22
- Anthocyanin biosynthesis: 6, 2
- Biotin metabolism: 6, 8
- Carotenoid biosynthesis: 5, 5
- Nitrogen metabolism: 5, 3
- Methane metabolism: 5, 9
- Carbon fixation in photosynthetic organisms: 5, 9
- Benzoate degradation: 4, 6
- Phenylalanine metabolism: 4, 10
- Drug metabolism - cytochrome P450: 4, 7
- Taurine and hypotaurine metabolism: 4, 5
- Geraniol degradation: 4, 5
- D-Glutamine and D-glutamate metabolism: 4, 4
- Isoquinoline alkaloid biosynthesis: 4, 2
- Glycerolipid metabolism: 4, 13
- Chlorocyclohexane and chlorobenzene degradation: 3, 2
- alpha-Linolenic acid metabolism: 3, 4
- Atrazine degradation: 3, 3
- Steroid biosynthesis: 3, 6
- Cyanoamino acid metabolism: 3, 6
- Aminobenzoate degradation: 3, 5
- D-Alanine metabolism: 3, 4
- Polycyclic aromatic hydrocarbon degradation: 3, 3
- Chloroalkane and chloroalkene degradation: 3, 17
- Galactose metabolism: 3, 11
- Sulfur metabolism: 3, 5
- Biosynthesis of siderophore group nonribosomal peptides: 2, 4
- Limonene and pinene degradation: 2, 1
- Caprolactam degradation: 2, 2
- glycerol-3-phosphate to cytochrome bo oxidase electron transfer: 2, 2
- L-idonate degradation: 2, 1
- Carbon fixation pathways in prokaryotes: 2, 5
- Flavone and flavonol biosynthesis: 2, 1
- Arachidonic acid metabolism: 2, 2
- Ether lipid metabolism: 2, 1
- D-Arginine and D-ornithine metabolism: 2, 2
- Selenocompound metabolism: 2, 2
- superpathway of chorismate metabolism: 2, 2
- Butanoate metabolism: 2, 6
- Toluene degradation: 2, 5
- adenosylcobalamin biosynthesis II (aerobic): 2, 1
- aerobic respiration I (cytochrome c): 2, 7
- Synthesis and degradation of ketone bodies: 2, 5
- Zeatin biosynthesis: 2, 1
- long-chain fatty acid activation: 2, 5
- Drug metabolism - other enzymes: 2, 2
- Lipid A-core biosynthesis (E. coli K-12): 2, 0
- thiocyanate degradation II: 1, 1
- superpathway of purines degradation in plants: 1, 1
- homospermidine biosynthesis: 1, 1
- (aminomethyl)phosphonate degradation: 1, 1
- Tropane, piperidine and pyridine alkaloid biosynthesis: 1, 1
- Phosphonate and phosphinate metabolism: 1, 1
- spermine and spermidine degradation I: 1, 1
- pyruvate fermentation to opines: 1, 2
- Monoterpenoid biosynthesis: 1, 1
- fructan biosynthesis: 1, 1
- glycerol degradation I: 1, 1
- citrate lyase activation: 1, 1
- Butirosin and neomycin biosynthesis: 1, 2
- Clavulanic acid biosynthesis: 1, 1
- acetyl-CoA fermentation to butanoate II: 1, 1
- succinoglycan biosynthesis: 1, 2
- Indole alkaloid biosynthesis: 1, 1
- superoxide radicals degradation: 1, 2
- TCA cycle VII (acetate-producers): 1, 2
- Phenylpropanoid biosynthesis: 1, 1
- rubber biosynthesis: 1, 1
- sophoraflavanone G biosynthesis: 1, 1
- Fluorobenzoate degradation: 1, 1
- heterolactic fermentation: 1, 1
- superpathway of phospholipid biosynthesis II (plants): 1, 1
- ATP biosynthesis: 1, 6
- Isoflavonoid biosynthesis: 1, 1
- catechol degradation to beta-ketoadipate: 1, 1
- L-carnitine degradation II: 1, 1
- Sphingolipid metabolism: 1, 2
- Glycosphingolipid biosynthesis - ganglio series: 1, 1
- Retinol metabolism: 1, 6
- C5-Branched dibasic acid metabolism: 1, 2
- L-lysine biosynthesis V: 1, 1
- L-valine degradation I: 1, 1
- Sesquiterpenoid and triterpenoid biosynthesis: 1, 1
- superpathway of cytosolic glycolysis (plants), pyruvate dehydrogenase and TCA cycle: 1, 4
- Styrene degradation: 1, 2
- trehalose biosynthesis I: 1, 1
- arsenic detoxification (mammals): 1, 2
- Polyketide sugar unit biosynthesis: 1, 1
- L-cysteine degradation III: 1, 1
- pentose phosphate pathway (oxidative branch) I: 1, 2
- 2'-deoxymugineic acid phytosiderophore biosynthesis: 1, 1
- L-leucine degradation I: 1, 0
- superpathway of (Kdo)2-lipid A biosynthesis: 1, 0

Biomass reaction GramNegativeBiomass auto biomass: Protein biosynthesis + 0.00309647 5-Methyltetrahydrofolate + 0.00309647 Calomide + 0.0160207 TTP + 0.00309647 Heme + 0.010648 Phosphatidylglycerol dioctadecanoyl + 0.00309647 Spermidine + 0.00309647 Putrescine + 0.010648 Anteisoheptadecanoylcardiolipin (B. subtilis) + 0.00309647 Ubiquinone-8 + 0.285438 L-Lysine + 0.010648 Diisoheptadecanoylphosphatidylglycerol + 0.179456 L-Serine + 0.0761465 L-Cysteine + 35.5403 H2O + 0.184355 L-Proline + 0.00309647 ACP + 0.00309647 Mn2+ + 0.00309647 Zn2+ + 0.00309647 NADP + 0.00309647 Riboflavin + 0.154519 L-Phenylalanine + 0.127801 L-Methionine + 0.0250106 Peptidoglycan polymer (n subunits) + 0.50987 Glycine + 0.200831 L-Asparagine + 0.00309647 Menaquinone 8 + 0.00309647 CoA + 40.1102 ATP + 0.0160207 dCTP + 0.00309647 Fe2+ + 0.010648 Dianteisoheptadecanoylphosphatidylethanolamine + 0.00309647 2-Demethylmenaquinone 8 + 0.0160207 dGTP + 0.211073 L-Threonine + 0.00309647 Cu2+ + 0.00309647 TPP + 0.010648 Diisoheptadecanoylphosphatidylethanolamine + 0.010648 phosphatidylethanolamine dioctadecanoyl + 0.00309647 FAD + 0.010648 Dianteisoheptadecanoylphosphatidylglycerol + 0.427934 L-Alanine + 0.0792636 L-Histidine + 0.219088 L-Glutamate + 0.00309647 K+ + 0.0160207 dATP + 0.246697 L-Arginine + 0.375389 L-Leucine + 0.200831 L-Aspartate + 0.0250106 core oligosaccharide lipid A + 0.0841036 CTP + 0.00309647 Siroheme + 0.0908319 UTP + 0.010648 Stearoylcardiolipin (B. subtilis) + 0.00309647 Pyridoxal phosphate + 0.00309647 Tetrahydrofolate + 0.00309647 Mg + DNA replication + RNA transcription + 0.0472019 L-Tryptophan + 0.00309647 Sulfate + 0.00309647 NAD + 0.219088 L-Glutamine + 0.00309647 GSH + 0.135407 GTP + 0.241799 L-Isoleucine + 0.00309647 Ca2+ + 0.00309647 fe3 + 0.00309647 10-Formyltetrahydrofolate + 0.00309647 S-Adenosyl-L-methionine + 0.0250106 Bactoprenyl diphosphate + 0.00309647 Cl- + 0.00309647 Co2+ + 0.010648 Isoheptadecanoylcardiolipin (B. subtilis) + 0.120677 L-Tyrosine + 0.352233 L-Valine => 0.00309647 Cobinamide + 0.00309647 Dimethylbenzimidazole + 39.9969 Phosphate + 0.0250106 Peptidoglycan polymer (n-1 subunits) + 40 ADP + Biomass + 40 H+ + 0.484601 PPi + 0.00309647 apo-ACP

Biomass reaction coreBiomass: 1.8225 NADPH + 0.8977 D-Erythrose4-phosphate + 0.5191 Phosphoenolpyruvate + 3.547 NAD + 41.257 H2O + 3.7478 Acetyl-CoA + 41.257 ATP + 2.8328 Pyruvate + 1.496 3-Phosphoglycerate + 1.7867 Oxaloacetate + 0.0709 D-fructose-6-phosphate + 0.8977 ribose-5-phosphate + 0.129 Glyceraldehyde3-phosphate + 1.0789 2-Oxoglutarate + 0.205 D-glucose-6-phosphate => 3.547 NADH + 1.8225 NADP + 41.257 ADP + 3.7478 CoA + 41.257 Phosphate + 46.6265 H+ + Biomass